Model Exported from COBRA Toolbox (emilpaulitz/PCM): MetaCyc:L-serine biosynthesis I
Organism: an organism or community that the file does not name
3 reactions and 6 genes.

1. O-phospho-L-serine phosphohydrolase (R00582), EC 3.1.3.3
   H2O, water + O-Phosphoserine -> Orthophosphate + Serine  (chloroplast)
   Genes: ATSus_1_1G27340

2. 3-Phospho-D-glycerate:NAD+ 2-oxidoreductase (R01513), EC 1.1.1.95
   NAD+ + 3-Phosphoglycerate <-> NADH + H+, proton + 3-Phosphohydroxypyruvate  (chloroplast)
   Genes: ATSus_1_1G26470 or ATSus_1_3G28650 or ATSus_1_4G41530

3. 3-Phosphoserine:2-oxoglutarate aminotransferase (R04173), EC 2.6.1.52
   alpha-Ketoglutarate, 2-Oxoglutarate + O-Phosphoserine <-> Glutamate + 3-Phosphohydroxypyruvate  (chloroplast)
   Genes: ATSus_1_2G17590 or ATSus_1_4G42930

Genes: ATSus_1_1G27340, ATSus_1_1G26470, ATSus_1_3G28650, ATSus_1_4G41530, ATSus_1_2G17590, ATSus_1_4G42930